consensus_com (YunliEricHsieh/IMIC): Reactions with no subsystem (part 15 of 34)
Organism: an organism or community that the file does not name
8999 reactions and 2728 genes.

3008. enoyl-[acyl-carrier-protein] reductase (NADPH) (n-C14:1)
   Tetradecenoyl-ACP-c0 + NADP+ => H+ + NADPH + trans-3-cis-7-myristoleoyl-[acyl-carrier protein]-c0  (c 2)
   Genes: PP4_10920 or PP4_12390 or PP4_30330

3009. enoyl-[acyl-carrier-protein] reductase (NADH) (n-C16:1)
   Hexadecenoyl-ACP-c0 + NAD+ => H+ + NADH + trans-3-cis-9-palmitoleoyl-[acyl-carrier protein]-c0  (c 2)
   Genes: PP4_10920 or PP4_12390 or PP4_30330

3010. enoyl-[acyl-carrier-protein] reductase (NADPH) (n-C16:1)
   H+ + NADPH + trans-3-cis-9-palmitoleoyl-[acyl-carrier protein]-c0 => Hexadecenoyl-ACP-c0 + NADP+  (c 2)
   Genes: PP4_07240

3011. enoyl-[acyl-carrier-protein] reductase (NADPH) (n-C16:1)
   Hexadecenoyl-ACP-c0 + NADP+ => H+ + NADPH + trans-3-cis-9-palmitoleoyl-[acyl-carrier protein]-c0  (c 2)
   Genes: PP4_07240

3012. FMNH2-dependent monooxygenase (butanesulfonate)_c
   Reduced FMN + Butanesulfonate + O2 => H+ + Butanal + FMN-c0 + Sulfite + H2O  (c 2)
   Genes: PP4_26980 and PP4_12710 and PP4_32080 and PP4_18400 and PP4_27070 and PP4_24000 and PP4_12700 and PP4_27170

3013. FMNH2-dependent monooxygenase (ethanesulfonate)_c
   Reduced FMN + Ethanesulfonate + O2 => H+ + FMN-c0 + Sulfite + Acetaldehyde + H2O  (c 2)
   Genes: PP4_44700

3014. FMNH2-dependent monooxygenase (methanesulfonate)_c
   Reduced FMN + Methanesulfonate + O2 => H+ + FMN-c0 + Sulfite + Formaldehyde + H2O  (c 2)
   Genes: PP4_01220 and PP4_44940 or PP4_01220 and PP4_49630

3015. rxn41287_c
   Reduced FMN + O2 => H+ + dialurate + Dimethylbenzimidazole-c0 + D-Erythrose 4-phosphate  (c 2)
   Genes: PP4_41650

3016. rxn46694_c
   DMAP-c0 + Reduced FMN => 3,3,4,5-tetramethyl-7-[(2S,3S,4R)-2,3,4-trihydroxy-5-(phosphonatooxy)pentyl]-2,3-dihydro-1H,7H-naphtho[1,8-fg]pteridine-9,11(8H,10H)-dione + Phosphate  (c 2)
   Genes: PP4_20600 or PP4_38740

3017. rxn46694_c
   3,3,4,5-tetramethyl-7-[(2S,3S,4R)-2,3,4-trihydroxy-5-(phosphonatooxy)pentyl]-2,3-dihydro-1H,7H-naphtho[1,8-fg]pteridine-9,11(8H,10H)-dione + Phosphate => DMAP-c0 + Reduced FMN  (c 2)
   Genes: PP4_20600 or PP4_38740

3018. Isopentenyl phosphate isomerase
   DMAP-c0 => Isopentenyl phosphate-c0  (c 2)

3019. Isopentenyl phosphate isomerase
   Isopentenyl phosphate-c0 => DMAP-c0  (c 2)
   Genes: PP4_02310 or PP4_06170 or PP4_12200 or PP4_18840 or PP4_18980 or PP4_20680 or PP4_21770 or PP4_23950 or PP4_31370 or PP4_31580 or PP4_32550 or PP4_42310 or PP4_45650 or PP4_51260 or PP4_53430

3020. benzoylformate carboxy-lyase (benzaldehyde-forming)
   H+ + Benzoylformate-c0 => CO2 + Benzaldehyde-c0  (c 2)
   Genes: PP4_14880 and PP4_14890

3021. Nucleoside triphosphate pyrophosphorylase (dctp)
   DCTP + H2O => H+ + Diphosphate + DCMP  (c 2)
   Genes: PP4_41110

3022. dCTP aminohydrolase (dUMP-forming)
   DCTP + 2 H2O => H+ + Diphosphate + DUMP + Ammonium  (c 2)

3023. NAD kinase (dCTP)
   DCTP + NAD+ => H+ + DCDP + NADP+  (c 2)
   Genes: PP4_38230

3024. nucleoside triphosphate phosphohydrolase
   DCTP + H2O => H+ + DCDP + Phosphate  (c 2)

3025. Nucleoside-diphosphate kinase (ATP:dCDP)
   DCTP + ADP => ATP + DCDP  (c 2)
   Genes: PP4_42050 or PP4_44260

3026. 4 hydroxyproline epimerase
   Cis 4 Hydroxy D proline => Trans 4 Hydroxy L proline  (c 2)

3027. trans-4-Hydroxy-L-proline:NAD+ 5-oxidoreductase
   Trans 4 Hydroxy L proline + NAD+ => 2 H+ + NADH + 3-Hydroxy-L-1-pyrroline-5-carboxylate-c0  (c 2)
   Genes: PP4_51600

3028. trans-4-Hydroxy-L-proline:NADP+ 5-oxidoreductase
   NADP+ + Trans 4 Hydroxy L proline => 2 H+ + NADPH + 3-Hydroxy-L-1-pyrroline-5-carboxylate-c0  (c 2)
   Genes: PP4_11970

3029. trans-4-Hydroxy-L-proline 2-epimerase
   Trans 4 Hydroxy L proline => cis-4-Hydroxy-D-proline-c0  (c 2)
   Genes: PP4_18920

3030. cis-4-Hydroxy-D-proline:oxygen oxidoreductase (deaminating)
   cis-4-Hydroxy-D-proline-c0 + O2 => H+ + 1-Pyrroline-4-hydroxy-2-carboxylate-c0 + Hydrogen peroxide  (c 2)
   Genes: PP4_26080 or PP4_26090 or PP4_35980 and PP4_35730 or PP4_37140

3031. 1-Pyrroline-4-hydroxy-2-carboxylate aminohydrolase (decyclizing)
   H+ + 1-Pyrroline-4-hydroxy-2-carboxylate-c0 + H2O => Ammonium + 2 5 Dioxopentanoate  (c 2)
   Genes: PP4_08570

3032. trans-4-Hydroxy-L-proline 2-epimerase
   cis-4-Hydroxy-D-proline-c0 => Trans 4 Hydroxy L proline  (c 2)
   Genes: PP4_02310 or PP4_06170 or PP4_12200 or PP4_18840 or PP4_18980 or PP4_20470 or PP4_20680 or PP4_20800 or PP4_21020 or PP4_21770 or PP4_23950 or PP4_25230 or PP4_27230 or PP4_31370 or PP4_31410 or PP4_31580 or PP4_32550 or PP4_42310 or PP4_45650 or PP4_48050 or PP4_51260 or PP4_51840 or PP4_53430

3033. 4-Hydroxy-L-threonine synthase
   O-Phospho-4-hydroxy-L-threonine + H2O => 4-Hydroxy-L-threonine + Phosphate  (c 2)
   Genes: PP4_35750

3034. NAD-dependent threonine 4-phosphate dehydrogenase
   O-Phospho-4-hydroxy-L-threonine + NAD+ => H+ + NADH + 2-Amino-3-oxo-4-phosphonooxybutyrate-c0  (c 2)
   Genes: PP4_41520

3035. NAD-dependent threonine 4-phosphate dehydrogenase
   H+ + NADH + 2-Amino-3-oxo-4-phosphonooxybutyrate-c0 => O-Phospho-4-hydroxy-L-threonine + NAD+  (c 2)
   Genes: PP4_41520

3036. 4-(phosphonooxy)threonine:NAD oxidoreductase
   O-Phospho-4-hydroxy-L-threonine + NAD+ => NADH + 3-Amino-2-oxopropyl phosphate-c0 + CO2  (c 2)
   Genes: PP4_04080

3037. pyridoxine 5'-phosphate synthase
   3-Amino-2-oxopropyl phosphate-c0 + 1-deoxy-D-xylulose 5-phosphate => H+ + Pyridoxine 5'-phosphate + Phosphate + 2 H2O  (c 2)

3038. Ferric-dicitrate reductase via nadph
   2 Fe(III)dicitrate + NADPH => H+ + 4 Citrate + NADP+ + 2 Fe2+  (c 2)
   Genes: none (spontaneous)

3039. Ferric dicitrate chelation
   Fe(III)dicitrate => 2 Citrate + Iron (Fe3+)  (c 2)
   Genes: none (spontaneous)

3040. Fe2+:NAD+ oxidoreductase
   NADH + 2 Iron (Fe3+) => H+ + 2 Fe2+ + NAD+  (c 2)
   Genes: PP4_17180 and PP4_51400 or PP4_51410

3041. coproporphyrinogen oxidase
   2 H+ + 2 O2 + Coproporphyrinogen III => 2 CO2 + Protoporphyrinogen IX + 2 Hydrogen peroxide  (c 2)
   Genes: PP4_09240 or PP4_11280 or PP4_25410 or PP4_25420

3042. Glutamate-1-semialdehyde aminotransferase
   5-Amino-4-oxopentanoate => L-Glutamate 1-semialdehyde  (c 2)
   Genes: PP4_46800

3043. L-Isoleucine:tRNA(Ile) ligase (AMP-forming)
   ATP + L-Isoleucine + tRNA(Ile)-c0 => H+ + Diphosphate + AMP + L-Isoleucyl-tRNA(Ile)-c0  (c 2)
   Genes: PP4_48610 and PP4_48610

3044. L-glutamate-5-semialdehyde:NADP+ 5-oxidoreductase (phosphorylating)
   H+ + L-Glutamate 5-phosphate + NADPH => L-Glutamate 5-semialdehyde + NADP+ + Phosphate  (c 2)
   Genes: PP4_15690

3045. 2-hydroxy-4-oxobutane-1,2,4-tricarboxylate 2,3-hydro-lyase
   4-Carboxy-4-hydroxy-2-oxoadipate-c0 => 4-Oxalomesaconate-c0 + H2O  (c 2)

3046. R07839
   4-Oxalomesaconate-c0 => 4-Carboxy-2-hydroxyhexa-2,4-dienedioate  (c 2)
   Genes: PP4_48150

3047. 4 oxalmesaconate hydratase
   4-Carboxy-2-hydroxyhexa-2,4-dienedioate + H2O => 4-oxalcitromalate  (c 2)
   Genes: PP4_26410

3048. 4 oxalcitromalate aldolase
   4-oxalcitromalate => Pyruvate + Oxaloacetate  (c 2)
   Genes: PP4_43160

3049. 2-pyrone-4,6-dicarboxylate lactonohydrolase
   H+ + 4-Carboxy-2-hydroxyhexa-2,4-dienedioate => 2-Pyrone-4,6-dicarboxylate-c0 + H2O  (c 2)
   Genes: PP4_34780

3050. 2-pyrone-4,6-dicarboxylate hydrolase
   2-Pyrone-4,6-dicarboxylate-c0 + H2O => H+ + 4-Oxalomesaconate-c0  (c 2)
   Genes: PP4_41480

3051. 4-oxalomesaconate keto-enol-isomerase
   4-Oxalomesaconate-c0 => 4-Carboxy-2-hydroxy-cis,cis-muconate-c0  (c 2)
   Genes: PP4_27260

3052. R04399
   4-Carboxy-2-hydroxy-cis,cis-muconate-c0 + H2O => 4-Carboxy-4-hydroxy-2-oxoadipate-c0  (c 2)

3053. 4-Carboxy-4-hydroxy-2-oxoadipate hydro-lyase
   4-Carboxy-4-hydroxy-2-oxoadipate-c0 => 4-Carboxy-2-oxo-3-hexenedioate-c0 + H2O  (c 2)

3054. 4-Carboxy-2-oxo-3-hexenedioate delta2,delta4-2-oxo,delta3-isomerase
   4-Carboxy-2-oxo-3-hexenedioate-c0 => 4-Carboxy-2-hydroxyhexa-2,4-dienedioate  (c 2)
   Genes: PP4_08910

3055. 4 oxalmesaconate isomerase
   4-Carboxy-2-hydroxyhexa-2,4-dienedioate => 4-oxalomesaconate (keto form)  (c 2)
   Genes: PP4_04030

3056. 4 oxalmesaconate isomerase
   4-oxalomesaconate (keto form) => 4-Carboxy-2-hydroxyhexa-2,4-dienedioate  (c 2)
   Genes: none (spontaneous)

3057. 4-Carboxy-2-oxo-3-hexenedioate delta2,delta4-2-oxo,delta3-isomerase
   4-Carboxy-2-hydroxyhexa-2,4-dienedioate => 4-Carboxy-2-oxo-3-hexenedioate-c0  (c 2)
   Genes: PP4_02310 or PP4_06170 or PP4_12200 or PP4_18840 or PP4_18980 or PP4_20470 or PP4_20680 or PP4_21020 or PP4_21770 or PP4_23950 or PP4_27230 or PP4_31370 or PP4_31410 or PP4_31580 or PP4_32550 or PP4_42310 or PP4_45650 or PP4_48050 or PP4_51260 or PP4_51840 or PP4_53430

3058. 4-Carboxy-4-hydroxy-2-oxoadipate hydro-lyase
   4-Carboxy-2-oxo-3-hexenedioate-c0 + H2O => 4-Carboxy-4-hydroxy-2-oxoadipate-c0  (c 2)
   Genes: PP4_41520

3059. R07839
   4-Carboxy-2-hydroxyhexa-2,4-dienedioate => 4-Oxalomesaconate-c0  (c 2)
   Genes: PP4_26080 or PP4_26090 or PP4_35980 and PP4_35730 or PP4_37140

3060. 2-hydroxy-4-oxobutane-1,2,4-tricarboxylate 2,3-hydro-lyase
   4-Oxalomesaconate-c0 + H2O => 4-Carboxy-4-hydroxy-2-oxoadipate-c0  (c 2)

3061. 2-pyrone-4,6-dicarboxylate hydrolase
   H+ + 4-Oxalomesaconate-c0 => 2-Pyrone-4,6-dicarboxylate-c0 + H2O  (c 2)
   Genes: PP4_01470

3062. 4-oxalomesaconate keto-enol-isomerase
   4-Carboxy-2-hydroxy-cis,cis-muconate-c0 => 4-Oxalomesaconate-c0  (c 2)
   Genes: PP4_10740

3063. Arginine decarboxylase
   H+ + L-Arginine => CO2 + Agmatine  (c 2)
   Genes: PP4_43150

3064. Agmatine deaminase
   Agmatine + H2O => N-Carbamoylputrescine + Ammonium  (c 2)
   Genes: PP4_37040

3065. N-carbamoylputrescine amidohydrolase
   H+ + N-Carbamoylputrescine + 2 H2O => Putrescine + Carbonic acid + Ammonium  (c 2)
   Genes: PP4_47040 and PP4_47050

3066. Cyanate C-N-lyase
   H+ + Carbonic acid + Cyanate-c0 => CO2 + Carbamate-c0  (c 2)
   Genes: PP4_06990 and PP4_07000

3067. NCAIR synthetase and NCAIR mutase
   5-amino-1-(5-phospho-D-ribosyl)imidazole + ATP + Carbonic acid => H+ + ADP + 5-amino-1-(5-phospho-D-ribosyl)imidazole-4-carboxylate + Phosphate  (c 2)
   Genes: PP4_11190 and PP4_11200

3068. R07641
   2 ATP + Carbonic acid + Ammonium => 2 H+ + Carbamoyl phosphate + 2 ADP + Phosphate  (c 2)
   Genes: PP4_28850

3069. geranoyl-CoA:carbon-dioxide ligase (ADP-forming)
   ATP + Carbonic acid + Geranoyl-CoA-c0 => H+ + ADP + Isohexenyl-glutaconyl-CoA-c0 + Phosphate  (c 2)
   Genes: PP4_06950 or PP4_22970

3070. geranoyl-CoA:carbon-dioxide ligase (ADP-forming)
   H+ + ADP + Isohexenyl-glutaconyl-CoA-c0 + Phosphate => ATP + Carbonic acid + Geranoyl-CoA-c0  (c 2)
   Genes: PP4_06950 or PP4_22970

3071. cyanate C-N-lyase
   3 H+ + Carbonic acid + Cyanate-c0 => 2 CO2 + Ammonium  (c 2)
   Genes: PP4_02900 or PP4_10030 and PP4_21640 and PP4_21650

3072. HCO3 equilibration reaction
   H+ + Carbonic acid => CO2 + H2O  (c 2)
   Genes: PP4_18990 or PP4_19000

3073. N-Carbamoylputrescine amidohydrolase
   2 H+ + N-Carbamoylputrescine + H2O => Putrescine + CO2 + Ammonium  (c 2)
   Genes: PP4_43420

3074. Agmatinase
   Agmatine + H2O => Urea + Putrescine  (c 2)
   Genes: PP4_00500 or PP4_39350

3075. Arginine deiminase
   L-Arginine + H2O => Ammonium + L-Citrulline  (c 2)
   Genes: PP4_21000

3076. Arginine racemase
   L-Arginine => D-Arginine  (c 2)
   Genes: PP4_01820

3077. D Amino acid dehydrogenase  arg D
   FAD + D-Arginine + H2O => 2-Oxoarginine + FADH2 + Ammonium  (c 2)
   Genes: PP4_14550 or PP4_35420 or PP4_53350

3078. D-Arginine:oxygen oxidoreductase (deaminating)
   D-Arginine + O2 + H2O => 2-Oxoarginine + Ammonium + Hydrogen peroxide  (c 2)
   Genes: PP4_09940 or PP4_21570 or PP4_22620 or PP4_30900 and PP4_15340 or PP4_17740 or PP4_22070 or PP4_27710

3079. Arginine racemase
   D-Arginine => L-Arginine  (c 2)
   Genes: PP4_01820

3080. L-Arginine amidinohydrolase
   L-Arginine + H2O => Urea + Ornithine  (c 2)
   Genes: PP4_09470 and PP4_26900

3081. L-Arginine,NADPH:oxygen oxidoreductase (nitric-oxide-forming)
   3 O2 + NADPH + 2 L-Arginine => H+ + 2 NO-c0 + NADP+ + 2 L-Citrulline + 2 H2O  (c 2)
   Genes: PP4_09470 and PP4_26900

3082. nitric oxide, NAD(P)H2:oxygen oxidoreductase_c
   NADH + 2 NO-c0 + 2 O2 => H+ + 2 Nitrate + NAD+  (c 2)
   Genes: PP4_26980 and PP4_12710 and PP4_16960 and PP4_32080 and PP4_18400 and PP4_27070 and PP4_24000 and PP4_12700 and PP4_27170 or PP4_24000

3083. Nitrate reductase (NADH)
   H+ + NADH + Nitrate => Nitrite + NAD+ + H2O  (c 2)
   Genes: PP4_48770

3084. nitrite:NADP+ oxidoreductase
   H+ + Nitrate + NADPH => Nitrite + NADP+ + H2O  (c 2)
   Genes: PP4_18550

3085. nitric oxide, NADPH2:oxygen oxidoreductase_c
   2 NO-c0 + 2 O2 + NADPH => H+ + NADP+ + 2 Nitrate  (c 2)
   Genes: PP4_40740

3086. L-Arginine,NADPH:oxygen oxidoreductase (N-(omega)-hydroxyarginine-forming)
   H+ + O2 + NADPH + L-Arginine => NADP+ + N-(omega)-Hydroxyarginine-c0 + H2O  (c 2)
   Genes: PP4_04120

3087. N-(omega)-Hydroxyarginine,NADPH:oxygen oxidoreductase
   2 N-(omega)-Hydroxyarginine-c0 + 2 O2 + NADPH => H+ + 2 NO-c0 + NADP+ + 2 L-Citrulline + 2 H2O  (c 2)
   Genes: PP4_17180 or PP4_51400 and PP4_51410

3088. L-Arginine:oxygen 2-oxidoreductase (decarboxylating)
   O2 + L-Arginine => CO2 + 4-Guanidinobutanamide-c0 + H2O  (c 2)
   Genes: PP4_09090 or PP4_14650

3089. 4-Guanidinobutanamide amidohydrolase
   4-Guanidinobutanamide-c0 + H2O => 4 Guanidinobutanoate + Ammonium  (c 2)
   Genes: PP4_03970

3090. L-Arginine:tRNA(Arg) ligase (AMP-forming)
   ATP + L-Arginine + tRNA(Arg)-c0 => H+ + Diphosphate + AMP + L-Arginyl-tRNA-c0  (c 2)
   Genes: PP4_11520

3091. L-Arginine:tRNA(Arg) ligase (AMP-forming)
   H+ + Diphosphate + AMP + L-Arginyl-tRNA-c0 => ATP + L-Arginine + tRNA(Arg)-c0  (c 2)

3092. L-Arginine,NADPH:oxygen oxidoreductase (nitric-oxide-forming)
   H+ + 4 O2 + 3 NADPH + 2 L-Arginine => 2 NO-c0 + 3 NADP+ + 2 L-Citrulline + 4 H2O  (c 2)
   Genes: PP4_34850

3093. Glycolate oxidase_c
   Glycolate + Menaquinone 8 => Menaquinol 8 + Glyoxylate  (c 2)
   Genes: PP4_46470

3094. Glycolate oxidase_c
   2-Demethylmenaquinone 8 + Glycolate => 2-Demethylmenaquinol 8 + Glyoxylate  (c 2)
   Genes: PP4_41770 and PP4_40690 or PP4_38170 or PP4_43290

3095. Pyridoxamine kinase
   ATP + Pyridoxamine => H+ + Pyridoxamine 5'-phosphate + ADP  (c 2)
   Genes: PP4_54190

3096. Pyridoxamine 5'-phosphate oxidase
   Pyridoxamine 5'-phosphate + O2 + H2O => Pyridoxal 5'-phosphate + Ammonium + Hydrogen peroxide  (c 2)
   Genes: PP4_54190

3097. Pyridoxamine:oxygen oxidoreductase (deaminating)
   Pyridoxamine + O2 + H2O => Pyridoxal + Ammonium + Hydrogen peroxide  (c 2)
   Genes: PP4_00480 or PP4_10700 or PP4_31340 or PP4_36560 or PP4_51270

3098. Pyridoxine:NADP+ 4-oxidoreductase
   H+ + Pyridoxal + NADPH => Pyridoxine + NADP+  (c 2)
   Genes: PP4_20640 or PP4_22370 or PP4_26470 or PP4_38590

3099. Pyridoxine kinase
   ATP + Pyridoxine => H+ + ADP + Pyridoxine 5'-phosphate  (c 2)

3100. Pyridoxine:NADP+ 4-oxidoreductase
   Pyridoxine + NADP+ => H+ + Pyridoxal + NADPH  (c 2)
   Genes: PP4_10700

3101. Pyridoxine:oxygen oxidoreductase (deaminating)
   Pyridoxine + O2 => Pyridoxal + Hydrogen peroxide  (c 2)
   Genes: PP4_21360 or PP4_49370

3102. Methylmalonate-semialdehyde dehydrogenase (propanol)
   CoA + NAD+ + Propanal => H+ + NADH + Propanoyl-CoA  (c 2)
   Genes: PP4_06700

3103. 2-Phosphonoacetaldehyde phosphonohydrolase
   Phosphonoacetaldehyde-c0 + H2O => H+ + Acetaldehyde + Phosphate  (c 2)

3104. S-Adenosyl-L-methionine:8-amino-7-oxononanoate aminotransferase
   7-8-Diaminononanoate-c0 + S-Adenosyl-4-methylthio-2-oxobutanoate-c0 => S-Adenosyl-L-methionine + 8-Amino-7-oxononanoate-c0  (c 2)
   Genes: PP4_18930

3105. Phosphoenolpyruvate carboxylase; phosphate:oxaloacetate carboxy-lyase (adding phosphate;phosphoenolpyruvate-forming)
   CO2 + Phosphoenolpyruvate + H2O => H+ + Oxaloacetate + Phosphate  (c 2)
   Genes: PP4_53490

3106. Pyruvate kinase; ATP:pyruvate 2-O-phosphotransferase
   H+ + ADP + Phosphoenolpyruvate => Pyruvate + ATP  (c 2)
   Genes: PP4_17770

3107. Pyruvate kinase; ATP:pyruvate 2-O-phosphotransferase
   H+ + ADP + Phosphoenolpyruvate => Pyruvate + ATP  (c 2)

3108. Phosphoenolpyruvate carboxylase; phosphate:oxaloacetate carboxy-lyase (adding phosphate;phosphoenolpyruvate-forming)
   CO2 + Phosphoenolpyruvate + H2O => H+ + Oxaloacetate + Phosphate  (c 2)
   Genes: PP4_44150

3109. GTP:pyruvate 2-O-phosphotransferase
   H+ + GDP + Phosphoenolpyruvate => GTP + Pyruvate  (c 2)
   Genes: PP4_15720 and PP4_15730

3110. UTP:pyruvate 2-O-phosphotransferase
   H+ + UDP + Phosphoenolpyruvate => UTP + Pyruvate  (c 2)
   Genes: PP4_21000

3111. NTP:pyruvate O2-phosphotransferase
   H+ + Phosphoenolpyruvate + NDP-c0 => Pyruvate + NTP-c0  (c 2)
   Genes: PP4_41480

3112. NTP phosphohydrolase
   H2O + NTP-c0 => H+ + Phosphate + NDP-c0  (c 2)
   Genes: PP4_09090 or PP4_14650

3113. ATP:nucleoside-diphosphate phosphotransferase
   ATP + NDP-c0 => ADP + NTP-c0  (c 2)
   Genes: PP4_22360

3114. ATP:nucleoside-diphosphate phosphotransferase
   ADP + NTP-c0 => ATP + NDP-c0  (c 2)
   Genes: PP4_22360

3115. phosphoenolpyruvate:N-acetyl-D-mannosamine-6-phosphate C-(1-carboxyvinyl)transferase (phosphate-hydrolysing, 2-carboxy-2-oxoethyl-forming)
   H+ + N-Acetylmannosamine 6-phosphate-c0 + Phosphoenolpyruvate + H2O => N-Acetylneuraminate 9-phosphate-c0 + Phosphate  (c 2)
   Genes: PP4_46560

3116. Enolase
   Phosphoenolpyruvate + H2O => D-Glycerate 2-phosphate  (c 2)

3117. NADH dehydrogenase (menaquinone-8 & 0 protons)
   H+ + NADH + Menaquinone 8 => Menaquinol 8 + NAD+  (c 2)
   Genes: PP4_21030 or PP4_21840 or PP4_46310

3118. NADPH Quinone Reductase (Menaquinone-8)
   H+ + Menaquinone 8 + NADPH => Menaquinol 8 + NADP+  (c 2)
   Genes: PP4_06930

3119. (S)-3-Hydroxyisobutyryl-CoA hydro-lyase
   (S)-3-Hydroxyisobutyryl-CoA-c0 => 2-Methylprop-2-enoyl-CoA + H2O  (c 2)
   Genes: PP4_21170

3120. Enoyl-CoA hydratase
   H+ + 2-Methylprop-2-enoyl-CoA + H2O => 3-Hydroxyisobutyryl-CoA-c0  (c 2)
   Genes: PP4_53080

3121. 3-Hydroxy-2-methylpropanoyl-CoA hydrolase
   3-Hydroxyisobutyryl-CoA-c0 + H2O => 2 H+ + 3-Hydroxyisobutyrate-c0 + CoA  (c 2)
   Genes: PP4_07870

3122. 3-Hydroxy-2-methylpropanoyl-CoA hydrolase
   3-Hydroxyisobutyryl-CoA-c0 + H2O => 2 H+ + (S)-3-Hydroxyisobutyrate-c0 + CoA  (c 2)
   Genes: PP4_37040

3123. Enoyl-CoA hydratase
   3-Hydroxyisobutyryl-CoA-c0 => H+ + 2-Methylprop-2-enoyl-CoA + H2O  (c 2)
   Genes: PP4_19720 and PP4_35730 or PP4_37140

3124. S-2-hydroxyglutarate oxidase
   O2 + (S)-2-Hydroxyglutarate => 2-Oxoglutarate + Hydrogen peroxide  (c 2)
   Genes: PP4_00670 or PP4_20200 or PP4_32380 or PP4_32770 or PP4_34090

3125. Glutarate-semialdehyde:NAD+ oxidoreductase
   2 H+ + NADH + Glutarate => 5-Oxopentanoate + NAD+ + H2O  (c 2)

3126. 1,4-dihydroxy-2-napthoyl-CoA synthase
   H+ + O-Succinylbenzoyl-CoA => 1,4-dihydroxy-2-napthoyl-CoA + H2O  (c 2)
   Genes: PP4_11570

3127. 1,4-dihydroxy-2-napthoyl-CoA thioesterase
   1,4-dihydroxy-2-napthoyl-CoA + H2O => H+ + 1,4-Dihydroxy-2-naphthoate + CoA  (c 2)
   Genes: PP4_04250

3128. Itaconate:CoA ligase (IDP-forming)
   H+ + ITP + Itaconate-c0 + CoA => Itaconyl-CoA-c0 + IDP + Phosphate  (c 2)
   Genes: PP4_01530 or PP4_42350 and PP4_32780

3129. Citramalyl-CoA hydro-lyase
   Itaconyl-CoA-c0 + H2O => L-Citramalyl-CoA-c0  (c 2)
   Genes: PP4_26820

3130. (S)-3-hydroxyacyl-CoA:NAD+ oxidoreductase; (S)-3-hydroxyacyl-CoA:NAD+ oxidoreductase_c
   H+ + NADH + 3-Oxoadipyl-CoA => (3S)-3-Hydroxyadipyl-CoA + NAD+  (c 2)
   Genes: PP4_26080 or PP4_26090 or PP4_35980 and PP4_35730 or PP4_37140

3131. (S)-3-hydroxyacyl-CoA:NAD+ oxidoreductase_c
   NADH + 3-Oxoadipyl-CoA => 4 H+ + (3S)-3-Hydroxyadipyl-CoA + NAD+  (c 2)
   Genes: PP4_44900

3132. 3-Hydroxyisopentyl-CoA hydro-lyase
   H+ + 3-Methylbut-2-enoyl-CoA + H2O => 3-Hydroxyisovaleryl-CoA-c0  (c 2)
   Genes: PP4_10740 or PP4_26760

3133. 3-Hydroxyisopentyl-CoA hydro-lyase
   3-Hydroxyisovaleryl-CoA-c0 => H+ + 3-Methylbut-2-enoyl-CoA + H2O  (c 2)
   Genes: PP4_10740 or PP4_26760

3134. 3-hydroxy-5-methylhex-4-enoyl-CoA:NAD+ oxidoreductase
   H+ + NADH + 5-Methyl-3-oxo-4-hexenoyl-CoA-c0 => 3-Hydroxy-5-methylhex-4-enoyl-CoA-c0 + NAD+  (c 2)
   Genes: PP4_06550 and PP4_07210 or PP4_09250 or PP4_20340 or PP4_26050 or PP4_26800 or PP4_26850 or PP4_35740 or PP4_36000 or PP4_37130

3135. 3-hydroxy-5-methylhex-4-enoyl-CoA:NAD+ oxidoreductase
   3-Hydroxy-5-methylhex-4-enoyl-CoA-c0 + NAD+ => H+ + NADH + 5-Methyl-3-oxo-4-hexenoyl-CoA-c0  (c 2)
   Genes: PP4_06550 and PP4_07210 or PP4_09250 or PP4_20340 or PP4_26050 or PP4_26800 or PP4_26850 or PP4_35740 or PP4_36000 or PP4_37130

3136. 3-hydroxy-5-methylhex-4-enoyl-CoA hydro-lyase
   3-Hydroxy-5-methylhex-4-enoyl-CoA-c0 => (2E)-5-Methylhexa-2,4-dienoyl-CoA-c0 + H2O  (c 2)
   Genes: PP4_20330 or PP4_26070 and PP4_35730 or PP4_37140

3137. 3-hydroxy-5-methylhex-4-enoyl-CoA hydro-lyase
   (2E)-5-Methylhexa-2,4-dienoyl-CoA-c0 + H2O => 3-Hydroxy-5-methylhex-4-enoyl-CoA-c0  (c 2)
   Genes: PP4_20330 or PP4_26070 and PP4_35730 or PP4_37140

3138. malonate carboxy-lyase (biotin-independent/biotin-dependent)_c
   H+ + Dicarboxylate-c0 => CO2 + Acetate  (c 2)
   Genes: PP4_41650 or PP4_15840

3139. Monoamide of a dicarboxylic acid amidohydrolase
   Ammonium + Dicarboxylate-c0 => Monoamide of a dicarboxylic acid-c0 + H2O  (c 2)
   Genes: PP4_00320 or PP4_06590 or PP4_15110 or PP4_52040

3140. Monoamide of a dicarboxylic acid amidohydrolase
   Monoamide of a dicarboxylic acid-c0 + H2O => Ammonium + Dicarboxylate-c0  (c 2)
   Genes: PP4_00320 or PP4_06590 or PP4_15110 or PP4_52040

3141. 2-Hydroxybutane-1,2,4-tricarboxylate hydro-lyase
   Homocitrate-c0 => cis-Homoaconitate-c0 + H2O  (c 2)
   Genes: PP4_27220

3142. 2-Hydroxybutane-1,2,4-tricarboxylate hydro-lyase
   cis-Homoaconitate-c0 + H2O => Homocitrate-c0  (c 2)
   Genes: PP4_27220

3143. Homoisocitrate hydro-lyase
   cis-Homoaconitate-c0 + H2O => Homoisocitrate-c0  (c 2)

3144. (1R,2S)-1-hydroxybutane-1,2,4-tricarboxylate:NAD+ oxidoreductase (decarboxylating)
   NAD+ + Homoisocitrate-c0 => NADH + CO2 + 2 Oxoadipate  (c 2)
   Genes: PP4_15690

3145. Homoisocitrate hydro-lyase
   Homoisocitrate-c0 => cis-Homoaconitate-c0 + H2O  (c 2)
   Genes: PP4_15060

3146. (S)-2-Aceto-2-hydroxybutanoate:NADP+ oxidoreductase (isomerizing)
   (S)-2-Aceto-2-hydroxybutanoate => (R)-3-Hydroxy-3-methyl-2-oxopentanoate-c0  (c 2)
   Genes: PP4_49910

3147. (R)-2,3-Dihydroxy-3-methylpentanoate:NADP+ oxidoreductase (isomerizing)
   H+ + (R)-3-Hydroxy-3-methyl-2-oxopentanoate-c0 + NADPH => (R)-2,3-Dihydroxy-3-methylpentanoate + NADP+  (c 2)
   Genes: PP4_46560

3148. (R)-2,3-Dihydroxy-3-methylpentanoate:NADP+ oxidoreductase (isomerizing)
   (R)-2,3-Dihydroxy-3-methylpentanoate + NADP+ => H+ + (R)-3-Hydroxy-3-methyl-2-oxopentanoate-c0 + NADPH  (c 2)
   Genes: PP4_46560

3149. (S)-2-Aceto-2-hydroxybutanoate:NADP+ oxidoreductase (isomerizing)
   (R)-3-Hydroxy-3-methyl-2-oxopentanoate-c0 => (S)-2-Aceto-2-hydroxybutanoate  (c 2)
   Genes: PP4_02310 or PP4_11950 or PP4_20470 or PP4_20680 or PP4_21020 or PP4_21770 or PP4_22250 or PP4_25230 or PP4_31370 or PP4_32590 or PP4_42310 or PP4_45650 or PP4_51260

3150. dihydroxy-acid dehydratase (2,3-dihydroxy-3-methylpentanoate)
   (R)-2,3-Dihydroxy-3-methylpentanoate => (R)-2-Oxo-3-methylpentanoate-c0 + H2O  (c 2)
   Genes: PP4_08180 or PP4_12060 or PP4_38330

3151. Ketol-acid reductoisomerase (2-Acetolactate)
   (R)-2,3-Dihydroxy-3-methylpentanoate + NADP+ => H+ + (S)-2-Aceto-2-hydroxybutanoate + NADPH  (c 2)
   Genes: PP4_32640

3152. 2,4-Dichloro-2,5-dihydro-5-oxofuran-2-acetate lyase (decyclizing)
   H+ + 2,4-Dichloro-cis,cis-muconate-c0 => 3,5-Dichloro-2,5-dihydro-2-oxofuran-5-acetate-c0  (c 2)

3153. 2,4-Dichloro-2,5-dihydro-5-oxofuran-2-acetate lyase (decyclizing)
   3,5-Dichloro-2,5-dihydro-2-oxofuran-5-acetate-c0 => H+ + 2,4-Dichloro-cis,cis-muconate-c0  (c 2)

3154. Anthranilate,NADPH:oxygen oxidoreductase (1,2-hydroxylating, deaminating, decarboxylating)
   3 H+ + Anthranilate + O2 + NADPH => CO2 + NADP+ + Ammonium + Catechol  (c 2)
   Genes: PP4_06550 and PP4_07210 or PP4_09250 or PP4_20340 or PP4_26050 or PP4_26800 or PP4_26850 or PP4_35740 or PP4_36000 or PP4_37130

3155. Anthranilate:CoA ligase (AMP-forming)
   Anthranilate + ATP + CoA => Diphosphate + Anthranilyl-CoA-c0 + AMP  (c 2)
   Genes: PP4_21110 or PP4_38440

3156. anthranilyl-CoA,NADH:oxygen oxidoreductase (de-aromatizing)
   2 H+ + 2 NADH + Anthranilyl-CoA-c0 + O2 => 2-Amino-5-oxo-cyclohex-1-enecarboxy-CoA-c0 + 2 NAD+ + H2O  (c 2)
   Genes: PP4_11920 or PP4_42320

3157. anthranilyl-CoA,NADH:oxygen oxidoreductase (de-aromatizing)
   2 H+ + Anthranilyl-CoA-c0 + O2 + 2 NADPH => 2 NADP+ + 2-Amino-5-oxo-cyclohex-1-enecarboxy-CoA-c0 + H2O  (c 2)
   Genes: PP4_33760

3158. Anthranilate synthase 2
   Chorismate + Ammonium => H+ + Anthranilate + Pyruvate + H2O  (c 2)
   Genes: none (spontaneous)

3159. Chorismate mutase
   Chorismate => Prephenate  (c 2)
   Genes: PP4_39490

3160. Chorismate pyruvate lyase; chorismate pyruvate-lyase (4-hydroxybenzoate-forming)
   Chorismate => 4-Hydroxybenzoate + Pyruvate  (c 2)

3161. 4 hydroxybenzoate NADPHoxygen oxidoreductase  3 hydroxylating
   H+ + 4-Hydroxybenzoate + O2 + NADPH => 3,4-Dihydroxybenzoate + NADP+ + H2O  (c 2)
   Genes: PP4_11940

3162. Hydroxybenzoate octaprenyltransferase
   4-Hydroxybenzoate + All-trans-Octaprenyl diphosphate => Diphosphate + 3-Octaprenyl-4-hydroxybenzoate  (c 2)
   Genes: PP4_00910 or PP4_00920 or PP4_36650 (can also be spontaneous)

3163. Octaprenyl-hydroxybenzoate decarboxylase
   H+ + 3-Octaprenyl-4-hydroxybenzoate => CO2 + 2-Octaprenylphenol  (c 2)
   Genes: PP4_50800

3164. 2-Octaprenylphenol hydroxylase
   2-Octaprenylphenol + 0.5 O2 => 2-Octaprenyl-6-hydroxyphenol  (c 2)
   Genes: PP4_20100

3165. R04987_c
   H+ + 2-Octaprenylphenol + O2 + NADPH => 2-Octaprenyl-6-hydroxyphenol + NADP+ + H2O  (c 2)
   Genes: PP4_20600

3166. 4-hydroxybenzoate,NADPH:oxygen oxidoreductase (3-hydroxylating)
   H+ + 4-Hydroxybenzoate + O2 + NADPH => Protocatechuate-c0 + NADP+ + H2O  (c 2)
   Genes: PP4_53770

3167. Protocatechuate:oxygen 3,4-oxidoreductase (decyclizing)
   Protocatechuate-c0 + O2 => 2 H+ + Cis,cis-Butadiene-1,2,4-tricarboxylate  (c 2)
   Genes: PP4_50300

3168. Vanillin: NAD oxidoreductase (34dhbald)
   H+ + NADH + Protocatechuate-c0 => Protocatechualdehyde-c0 + NAD+ + H2O  (c 2)
   Genes: PP4_18790

3169. Vanillin: NAD oxidoreductase (34dhbald)
   Protocatechualdehyde-c0 + NAD+ + H2O => H+ + NADH + Protocatechuate-c0  (c 2)
   Genes: PP4_18790

3170. R05616
   4-Hydroxybenzoate + all-trans-Hexaprenyl diphosphate-c0 => H+ + Diphosphate + 3-Hexaprenyl-4-hydroxybenzoate-c0  (c 2)
   Genes: PP4_07250 or PP4_26520

3171. 4-hydroxybenzaldehyde:NAD+ oxidoreductase
   2 H+ + NADH + 4-Hydroxybenzoate => p-Hydroxybenzaldehyde-c0 + NAD+ + H2O  (c 2)
   Genes: PP4_27230 or PP4_48050 or PP4_51840

3172. 4-hydroxybenzaldehyde:NAD+ oxidoreductase
   p-Hydroxybenzaldehyde-c0 + NAD+ + H2O => 2 H+ + NADH + 4-Hydroxybenzoate  (c 2)
   Genes: PP4_27230 or PP4_48050 or PP4_51840

3173. 4-Hydroxybenzaldehyde:NADP+ oxidoreductase
   2 H+ + 4-Hydroxybenzoate + NADPH => NADP+ + p-Hydroxybenzaldehyde-c0 + H2O  (c 2)
   Genes: PP4_34800 or PP4_34830

3174. 4-Hydroxybenzaldehyde:NADP+ oxidoreductase
   NADP+ + p-Hydroxybenzaldehyde-c0 + H2O => 2 H+ + 4-Hydroxybenzoate + NADPH  (c 2)
   Genes: PP4_22950

3175. Chorismate pyruvate lyase; chorismate pyruvate-lyase (4-hydroxybenzoate-forming)
   Chorismate => 4-Hydroxybenzoate + Pyruvate  (c 2)
   Genes: PP4_34800 or PP4_34830

3176. 3-phosphoshikimate 1-carboxyvinyltransferase
   5-O-(1-Carboxyvinyl)-3-phosphoshikimate + Phosphate => Shikimate 5-phosphate + Phosphoenolpyruvate  (c 2)
   Genes: PP4_45050

3177. Shikimate:NADP+ 5-oxidoreductase
   NADP+ + Shikimate => H+ + 5-Dehydroshikimate-c0 + NADPH  (c 2)
   Genes: PP4_09940 or PP4_21570 or PP4_22620 or PP4_30900

3178. Shikimate:NADP+ 5-oxidoreductase
   H+ + 5-Dehydroshikimate-c0 + NADPH => NADP+ + Shikimate  (c 2)
   Genes: PP4_38460

3179. Shikimate:pyrroloquinoline-quinone 3-oxidoreductase
   Pyrroloquinoline-quinone + Shikimate => 3-Dehydroshikimate + Reduced pyrroloquinoline-quinone  (c 2)
   Genes: PP4_38460

3180. 3-dehydroshikimate hydro-lyase
   3-Dehydroshikimate => Protocatechuate-c0 + H2O  (c 2)
   Genes: PP4_06990 and PP4_07000

3181. Shikimate dehydrogenase
   NADP+ + Shikimate => H+ + 3-Dehydroshikimate + NADPH  (c 2)
   Genes: PP4_20680

3182. Quinate dehydrogenase  NADP
   H+ + 3-Dehydroquinate + NADPH => NADP+ + Quinate  (c 2)
   Genes: PP4_12680 or PP4_48840

3183. Quinate dehydrogenase  NADP
   NADP+ + Quinate => H+ + 3-Dehydroquinate + NADPH  (c 2)
   Genes: PP4_11700

3184. Quinate:pyrroloquinoline-quinone 3-oxidoreductase
   Pyrroloquinoline-quinone + Quinate => 3-Dehydroquinate + Reduced pyrroloquinoline-quinone  (c 2)
   Genes: PP4_48150

3185. quinate:quinone 3-oxidoreductase
   Quinate + C15602-c0 => 3-Dehydroquinate + p-Hydroquinone-c0  (c 2)
   Genes: PP4_34400

3186. Cysteine racemase
   D-Cysteine => L-Cysteine  (c 2)
   Genes: PP4_21000

3187. 3-Oxopropanoate:NADP+ oxidoreductase (decarboxylating, CoA-acetylating)
   Malonate semialdehyde + NADP+ + CoA => Acetyl-CoA + CO2 + NADPH  (c 2)
   Genes: PP4_02310 or PP4_06170 or PP4_12200 or PP4_18840 or PP4_18980 or PP4_20470 or PP4_20800 or PP4_21020 or PP4_23950 or PP4_25230 or PP4_31370 or PP4_31410 or PP4_31580 or PP4_32550 or PP4_42310 or PP4_45650 or PP4_50110 or PP4_51260

3188. 3-oxopropanoate:NADP+ oxidoreductase (CoA-malonylating)
   Malonate semialdehyde + NADP+ + CoA => H+ + Malonyl CoA + NADPH  (c 2)
   Genes: PP4_32670 or PP4_36070

3189. 3-oxopropanoate:NADP+ oxidoreductase (CoA-malonylating)
   H+ + Malonyl CoA + NADPH => Malonate semialdehyde + NADP+ + CoA  (c 2)
   Genes: PP4_18550

3190. 3-hydroxypropionate:NADP+ oxidoreductase
   H+ + Malonate semialdehyde + NADPH => NADP+ + Hydracrylic acid-c0  (c 2)
   Genes: PP4_09940 or PP4_21570 or PP4_22620 or PP4_30900

3191. 3-hydroxypropanoate:NAD+ oxidoreductase
   NAD+ + Hydracrylic acid-c0 => H+ + NADH + Malonate semialdehyde  (c 2)
   Genes: PP4_33440

3192. 3-hydroxypropanoate:NAD+ oxidoreductase
   H+ + NADH + Malonate semialdehyde => NAD+ + Hydracrylic acid-c0  (c 2)
   Genes: PP4_50300

3193. Gamma glutamyl beta aminopropionate dehydrogenase
   2 H+ + NADH + Gamma glutamyl gamma beta Aminopropionate => NAD+ + H2O + Gamma glutamyl beta Aminopropion aldehyde  (c 2)
   Genes: PP4_12200

3194. Gamma glutamyl delta aminovalerate dehydrogenase
   2 H+ + NADH + Gamma glutamyl gamma delta Aminovalerate acid => NAD+ + H2O + Gamma glutamyl delta Aminopentanal  (c 2)
   Genes: PP4_53430

3195. quinone reductase
   H+ + NADH + Menaquinone 7 => NAD+ + mql7-c0  (c 2)
   Genes: PP4_51410

3196. Nicotinate-nucleotide adenylyltransferase
   Diphosphate + Deamino-NAD+ => H+ + Nicotinate D-ribonucleotide + ATP  (c 2)
   Genes: PP4_24930 and PP4_24940

3197. ITP:D-Tagatose 6-phosphate 1-phosphotransferase
   ITP + D-Tagatose 6-phosphate-c0 => H+ + D-Tagatose 1,6-biphosphate-c0 + IDP  (c 2)
   Genes: PP4_41570

3198. ATP:IDP phosphotransferase
   ITP + ADP => IDP + ATP  (c 2)
   Genes: PP4_06700 or PP4_06790 or PP4_20680 or PP4_21770 or PP4_53430

3199. L-cystathionine L-homocysteine-lyase (deaminating; pyruvate-forming)
   L-Cystathionine + H2O => L-Homocysteine + Pyruvate + Ammonium  (c 2)
   Genes: PP4_34800 or PP4_34830

3200. Acyl-CoA dehydrogenase (hexanoyl-CoA)
   Trans-Hex-2-enoyl-CoA + FADH2 => Hexanoyl-CoA (n-C6:0CoA) + FAD  (c 2)
   Genes: PP4_20970

3201. 3-hydroxyacyl-CoA dehydratase (3-hydroxyhexanoyl-CoA)
   Trans-Hex-2-enoyl-CoA + H2O => (S)-3-Hydroxyhexanoyl-CoA  (c 2)
   Genes: PP4_35980 or PP4_37140

3202. 3-hydroxyacyl-CoA dehydratase (3-hydroxyhexanoyl-CoA)
   (S)-3-Hydroxyhexanoyl-CoA => Trans-Hex-2-enoyl-CoA + H2O  (c 2)
   Genes: PP4_35980 or PP4_37140

3203. 3 hydroxyacyl Coa dehydratase   3R  3 hydroxyhexanoyl CoA
   Trans-Hex-2-enoyl-CoA + H2O => (R)-Hydroxyhexanoyl-CoA  (c 2)
   Genes: PP4_48840

3204. 3 hydroxyacyl Coa dehydratase   3R  3 hydroxyhexanoyl CoA
   (R)-Hydroxyhexanoyl-CoA => Trans-Hex-2-enoyl-CoA + H2O  (c 2)
   Genes: PP4_48840

3205. Hexanoyl-CoA:(acceptor) 2,3-oxidoreductase
   Trans-Hex-2-enoyl-CoA + FADH2 => H+ + Hexanoyl-CoA (n-C6:0CoA) + FAD-c0  (c 2)
   Genes: PP4_03990 or PP4_04010 or PP4_22780 or PP4_35720 or PP4_50130

3206. R hydroxy acyl CoA thioesterase  C60
   H2O + (R)-Hydroxyhexanoyl-CoA => H+ + 3 hydroxyhexanoic acid + CoA  (c 2)
   Genes: PP4_47440

3207. R 3 Hydroxyacid Acyl CoA Synthetase  C60
   3 hydroxyhexanoic acid + ATP + CoA => Diphosphate + AMP + (R)-Hydroxyhexanoyl-CoA  (c 2)
   Genes: PP4_12700 or PP4_12710 or PP4_45140

3208. 3R  3 Hydroxyacyl CoANADP oxidoreductase
   NADP+ + (R)-Hydroxyhexanoyl-CoA => H+ + 3-Oxohexanoyl-CoA + NADPH  (c 2)
   Genes: PP4_38740

3209. 3-ketoacyl-CoA thiolase
   3-Oxohexanoyl-CoA + CoA => Acetyl-CoA + Butanoyl-CoA  (c 2)
   Genes: PP4_36000 or PP4_37130

3210. 3R  3 Hydroxyacyl CoANADP oxidoreductase
   H+ + 3-Oxohexanoyl-CoA + NADPH => NADP+ + (R)-Hydroxyhexanoyl-CoA  (c 2)
   Genes: PP4_38740

3211. 3-hydroxyacyl-CoA dehydrogenase (3-oxohexanoyl-CoA)
   (S)-3-Hydroxyhexanoyl-CoA + NAD+ => H+ + NADH + 3-Oxohexanoyl-CoA  (c 2)
   Genes: PP4_36010 or PP4_37140

3212. R08180
   (4Z,7Z,10Z,13Z,16Z,19Z)-Docosahexaenoyl-CoA-c0 + H2O => 2 H+ + Docosahexaenoic acid-c0 + CoA  (c 2)
   Genes: PP4_04510

3213. N4-Acetylaminobutanal:NAD+ oxidoreductase
   2 H+ + NADH + 4-Acetamidobutanoate-c0 => N4-Acetylaminobutanal-c0 + NAD+ + H2O  (c 2)
   Genes: PP4_02310 or PP4_06170 or PP4_12200 or PP4_18840 or PP4_18980 or PP4_20470 or PP4_20800 or PP4_21020 or PP4_23950 or PP4_25230 or PP4_31370 or PP4_31410 or PP4_31580 or PP4_32550 or PP4_42310 or PP4_45650 or PP4_50110 or PP4_51260

3214. N4-Acetylaminobutanal:NAD+ oxidoreductase
   N4-Acetylaminobutanal-c0 + NAD+ + H2O => 2 H+ + NADH + 4-Acetamidobutanoate-c0  (c 2)
   Genes: PP4_02310 or PP4_06170 or PP4_12200 or PP4_18840 or PP4_18980 or PP4_20470 or PP4_20800 or PP4_21020 or PP4_23950 or PP4_25230 or PP4_31370 or PP4_31410 or PP4_31580 or PP4_32550 or PP4_42310 or PP4_45650 or PP4_50110 or PP4_51260

3215. N-Methylhistamine:oxygen oxidoreductase (deaminating) (copper-containing)
   3-Methylhistamine-c0 + O2 + H2O => Methylimidazoleacetaldehyde-c0 + Ammonium + Hydrogen peroxide  (c 2)
   Genes: PP4_26820

3216. 3-Methylimidazole acetaldehyde:NAD+ oxidoreductase
   Methylimidazoleacetaldehyde-c0 + NAD+ + H2O => 2 H+ + NADH + Methylimidazoleacetate-c0  (c 2)
   Genes: PP4_09540

3217. 3-Methylimidazole acetaldehyde:NAD+ oxidoreductase
   2 H+ + NADH + Methylimidazoleacetate-c0 => Methylimidazoleacetaldehyde-c0 + NAD+ + H2O  (c 2)
   Genes: PP4_08470

3218. Sirohydrochlorin dehydrogenase (NAD)
   Dihydrosirohydrochlorin + NAD+ => H+ + NADH + Sirohydrochlorin  (c 2)
   Genes: PP4_29090

3219. Glyoxylate:NADP+ oxidoreductase (CoA-oxalylating)
   Oxalyl-CoA + NADPH => NADP+ + Glyoxylate + CoA  (c 2)
   Genes: PP4_42930

3220. 2,5-Diaminopyrimidine nucleoside triphosphate mutase
   2,5-Diamino-6-(5'-triphosphoryl-3',4'-trihydroxy-2'-oxopentyl)- amino-4-oxopyrimidine-c0 => 2,5-Diaminopyrimidine nucleoside triphosphate-c0  (c 2)
   Genes: PP4_02310 or PP4_06170 or PP4_12200 or PP4_18840 or PP4_18980 or PP4_20470 or PP4_20680 or PP4_21020 or PP4_21770 or PP4_23950 or PP4_27230 or PP4_31370 or PP4_31410 or PP4_31580 or PP4_32550 or PP4_42310 or PP4_45650 or PP4_48050 or PP4_51260 or PP4_51840 or PP4_53430

3221. N-Formimino-L-glutamate iminohydrolase
   N-Formyl-L-glutamate + Ammonium => N-Formimidoyl-L-glutamate + H2O  (c 2)
   Genes: PP4_28810

3222. L-Histidinol:NAD+ oxidoreductase
   L-Histidinol + NAD+ => H+ + NADH + L-Histidinal-c0  (c 2)
   Genes: PP4_41480

3223. L-histidinal:NAD+ oxidoreductase
   L-Histidinal-c0 + NAD+ + H2O => 2 H+ + NADH + L-Histidine  (c 2)
   Genes: PP4_33460

3224. L-Histidinol:NAD+ oxidoreductase
   H+ + NADH + L-Histidinal-c0 => L-Histidinol + NAD+  (c 2)
   Genes: PP4_26080 or PP4_26090 or PP4_27160 or PP4_35980 and PP4_35730 or PP4_37140

3225. 1-(5-phosphoribosyl)-5-[(5-phosphoribosylamino)methylideneamino)imidazole-4-carboxamide isomerase
   5-[(5-phospho-1-deoxyribulos-1-ylamino)methylideneamino]-1-(5-phosphoribosyl)imidazole-4-carboxamide => 1-(5-Phosphoribosyl)-5-[(5-phosphoribosylamino)methylideneamino]imidazole-4-carboxamide  (c 2)

3226. Adenosine ribohydrolase
   Adenosine + H2O => Adenine + beta-D-Ribofuranose-c0  (c 2)
   Genes: PP4_19100

3227. Acyl-CoA hydrolase
   Acyl-CoA-c0 + H2O => 2 H+ + CoA + Carboxylic acid-c0  (c 2)
   Genes: PP4_06550 and PP4_07210 or PP4_09250 or PP4_20340 or PP4_26050 or PP4_26800 or PP4_26850 or PP4_35740 or PP4_36000 or PP4_37130

3228. (3S)-3-Hydroxyacyl-CoA:NAD+ oxidoreductase
   H+ + NADH + 3-Oxoacyl-CoA-c0 => NAD+ + (S)-3-Hydroxyacyl-CoA-c0  (c 2)
   Genes: PP4_19720 and PP4_35730 or PP4_37140

3229. (3S)-3-Hydroxyacyl-CoA:NAD+ oxidoreductase
   NAD+ + (S)-3-Hydroxyacyl-CoA-c0 => H+ + NADH + 3-Oxoacyl-CoA-c0  (c 2)
   Genes: PP4_19720 and PP4_35730 or PP4_37140

3230. (3R)-3-Hydroxyacyl-CoA:NADP+ oxidoreductase
   H+ + NADPH + 3-Oxoacyl-CoA-c0 => NADP+ + (R)-3-Hydroxyacyl-CoA-c0  (c 2)
   Genes: PP4_41710

3231. (3R)-3-Hydroxyacyl-CoA:NADP+ oxidoreductase
   NADP+ + (R)-3-Hydroxyacyl-CoA-c0 => H+ + NADPH + 3-Oxoacyl-CoA-c0  (c 2)
   Genes: PP4_41710

3232. (3R)-3-Hydroxyacyl-CoA hydro-lyase
   (R)-3-Hydroxyacyl-CoA-c0 => H2O + cis-2,3-Dehydroacyl-CoA-c0  (c 2)
   Genes: PP4_06230

3233. (3R)-3-Hydroxyacyl-CoA hydro-lyase
   H2O + cis-2,3-Dehydroacyl-CoA-c0 => (R)-3-Hydroxyacyl-CoA-c0  (c 2)
   Genes: PP4_06230

3234. (3S)-3-Hydroxyacyl-CoA hydro-lyase
   (S)-3-Hydroxyacyl-CoA-c0 => H2O + trans-2-Enoyl-CoA-c0  (c 2)
   Genes: PP4_49240

3235. (3S)-3-Hydroxyacyl-CoA hydro-lyase
   H2O + trans-2-Enoyl-CoA-c0 => (S)-3-Hydroxyacyl-CoA-c0  (c 2)
   Genes: PP4_49240

3236. 3alpha,7alpha,24-trihydroxy-5beta-cholestanoyl-CoA:NAD+ oxidoreductase
   H+ + NADH + 3alpha,7alpha-Dihydroxy-5beta-24-oxocholestanoyl-CoA-c0 => 3alpha,7alpha,24-Trihydroxy-5beta-cholestanoyl-CoA-c0 + NAD+  (c 2)
   Genes: PP4_20330 or PP4_26070 and PP4_35730 or PP4_37140